Dioxin degradation - Rhodococcus sp. JVH1
KEGG pathway rhoj00621
Organism: Rhodococcus sp. JVH1 (Prokaryotes > Bacteria > Actinomycetota > Rhodococcus)
Genes are placed on KEGG's reference pathway by orthology. The organism may not use every step.
Only part of this genome's gene assignments is listed here.
Class: Metabolism > Xenobiotics biodegradation and metabolism

Dioxins and dioxin-like compounds, including PCDDs, PCDFs and PCBs, are persistent organic pollutants (POPs) that are resistant to environmental degradation. However, POPs can be degraded by certain microorganisms with acquisition of a novel set of enzymes, such as biphenyl degradation by Paraburkholderia xenovorans LB400 involving four novel enzymes encoded in operon-like structures. DDT, another POP, and carbazol are also known to be degraded in similar pathways.

Reactions:
- 2-Hydroxy-2,4-pentadienoate => 4-Hydroxy-2-oxopentanoate. 2-Hydroxy-2,4-pentadienoate + H2O <=> 4-Hydroxy-2-oxopentanoate (R02601, EC 4.2.1.80). Catalysed by 2-keto-4-pentenoate hydratase: JVH1_18970, JVH1_33675.
- 4-Hydroxy-2-oxopentanoate => Pyruvate + Acetaldehyde. Acetaldehyde + Pyruvate <=> 4-Hydroxy-2-oxopentanoate (R00750, EC 4.1.3.39). Catalysed by 4-hydroxy 2-oxovalerate aldolase: dmpG (JVH1_07355), dmpG (JVH1_13655), dmpG (JVH1_17185), dmpG (JVH1_33685), dmpG (JVH1_35310), dmpG (JVH1_41765).
- 2-Hydroxymuconate <=> gamma-Oxalocrotonate (R03966, EC 5.3.2.6). Catalysed by 4-oxalocrotonate tautomerase: JVH1_17125, JVH1_32635.
- gamma-Oxalocrotonate => 2-Hydroxy-2,4-pentadienoate. gamma-Oxalocrotonate <=> 2-Hydroxy-2,4-pentadienoate + CO2 (R02602, EC 4.1.1.77). Catalysed by 2-oxo-3-hexenedioate decarboxylase: JVH1_17120, JVH1_20175.
